A KEGG organism pathway
Organism: Agrobacterium tumefaciens Ach5 (Prokaryotes > Bacteria > Alphaproteobacteria > Agrobacterium)
Genes are placed on KEGG's reference pathway by orthology. The organism may not use every step.

Reactions
  1-Hydroxymethylnaphthalene => 1-Naphthaldehyde. 1-Hydroxymethylnaphthalene + NAD+ <=> 1-Naphthaldehyde + NADH + H+ (R06917, EC 1.1.1.1). Catalysed by S-(hydroxymethyl)glutathione dehydrogenase / alcohol dehydrogenase: adhC (Ach5_16000); alcohol dehydrogenase, propanol-preferring: adhP (Ach5_05470).
  (2-Naphthyl)methanol => 2-Naphthaldehyde. (2-Naphthyl)methanol + NAD+ <=> 2-Naphthaldehyde + NADH + H+ (R06927, EC 1.1.1.1). Catalysed by S-(hydroxymethyl)glutathione dehydrogenase / alcohol dehydrogenase: adhC; alcohol dehydrogenase, propanol-preferring: adhP.

This pathway is Naphthalene degradation - Agrobacterium tumefaciens Ach5.
KEGG pathway atf00626
Class: Metabolism > Xenobiotics biodegradation and metabolism
